Latilactobacillus_curvatus_ELA214059_testmultiplegenomes (TheMEMOLab/SalmonMicrobialGenomeAtlas_SMGA): Peptide metabolism
Organism: Latilactobacillus curvatus
18 reactions and 1 gene.

1. Hydrolysis of L-alanyl-L-aspartate (ALAASP1c)
   L-alanyl-L-aspartate + Water <=> L-alanine + L-aspartate  (cytosol)
   Genes: Latilactobacillus_curvatus_ELA214059__testmultiplegenomes.RAST.CDS.841

2. Hydrolysis of L-alanyl-L-glutamine (ALAGLN1c)
   L-alanyl-L-glutamine + Water <=> L-alanine + L-glutamine  (cytosol)
   Genes: Latilactobacillus_curvatus_ELA214059__testmultiplegenomes.RAST.CDS.841

3. Hydrolysis of L-alanyl-L-glutamate (ALAGLU1c)
   L-alanyl-L-glutamate + Water <=> L-alanine + L-glutamate  (cytosol)
   Genes: Latilactobacillus_curvatus_ELA214059__testmultiplegenomes.RAST.CDS.841

4. Hydrolysis of L-alanylglycine (ALAGLY1c)
   L-alanylglycine + Water <=> L-alanine + Glycine  (cytosol)
   Genes: Latilactobacillus_curvatus_ELA214059__testmultiplegenomes.RAST.CDS.841

5. Hydrolysis of L-alanyl-L-histidine (ALAHIS1c)
   L-alanyl-L-histidine + Water <=> L-alanine + L-histidine  (cytosol)
   Genes: Latilactobacillus_curvatus_ELA214059__testmultiplegenomes.RAST.CDS.841

6. Hydrolysis of L-alanyl-L-leucine (ALALEU1c)
   L-alanyl-L-leucine + Water <=> L-alanine + L-leucine  (cytosol)
   Genes: Latilactobacillus_curvatus_ELA214059__testmultiplegenomes.RAST.CDS.841

7. Hydrolysis of L-alanyl-L-threonine (ALATHR1c)
   L-alanyl-L-threonine + Water <=> L-alanine + L-threonine  (cytosol)
   Genes: Latilactobacillus_curvatus_ELA214059__testmultiplegenomes.RAST.CDS.841

8. Hydrolysis of L-methionyl-L-alanine (METALA1c)
   Water + L-methionyl-L-alanine <=> L-alanine + L-methionine  (cytosol)
   Genes: Latilactobacillus_curvatus_ELA214059__testmultiplegenomes.RAST.CDS.841

9. Hydrolysis of Glycyl-L-methionine (GLYMET1c)
   Glycyl-L-methionine + Water <=> Glycine + L-methionine  (cytosol)
   Genes: Latilactobacillus_curvatus_ELA214059__testmultiplegenomes.RAST.CDS.841

10. Hydrolysis of Glycyl-L-asparagine (GLYASN1c)
   Glycyl-L-asparagine + Water <=> L-asparagine + Glycine  (cytosol)
   Genes: Latilactobacillus_curvatus_ELA214059__testmultiplegenomes.RAST.CDS.841

11. Hydrolysis of Glycyl-L-aspartate (GLYASP1c)
   Glycyl-L-aspartate + Water <=> L-aspartate + Glycine  (cytosol)
   Genes: Latilactobacillus_curvatus_ELA214059__testmultiplegenomes.RAST.CDS.841

12. Hydrolysis of Glycyl-L-glutamine (GLYGLN1c)
   Glycyl-L-glutamine + Water <=> L-glutamine + Glycine  (cytosol)
   Genes: Latilactobacillus_curvatus_ELA214059__testmultiplegenomes.RAST.CDS.841

13. Hydrolysis of Glycyl-L-glutamate (GLYGLU1c)
   Glycyl-L-glutamate + Water <=> L-glutamate + Glycine  (cytosol)
   Genes: Latilactobacillus_curvatus_ELA214059__testmultiplegenomes.RAST.CDS.841

14. Hydrolysis of Glycylleucine (GLYLEUHYDROc), EC 3.4.11.2
   Glycylleucine + Water <=> Glycine + L-leucine  (cytosol)
   Genes: Latilactobacillus_curvatus_ELA214059__testmultiplegenomes.RAST.CDS.841

15. Hydrolysis of Glycylphenylalanine (GLYPHEHYc), EC 3.4.11.2, 3.4.13
   Glycylphenylalanine + Water <=> Glycine + L-phenylalanine  (cytosol)
   Genes: Latilactobacillus_curvatus_ELA214059__testmultiplegenomes.RAST.CDS.841

16. Hydrolysis of Prolylglycine (GLYPROPRO1c), EC 3.4.13.18
   Glycylproline + Water <=> Glycine + L-proline  (cytosol)
   Genes: Latilactobacillus_curvatus_ELA214059__testmultiplegenomes.RAST.CDS.841

17. Hydrolysis of Glycyl-L-tyrosine (GLYTYR1c)
   Glycyl-L-tyrosine + Water <=> Glycine + L-tyrosine  (cytosol)
   Genes: Latilactobacillus_curvatus_ELA214059__testmultiplegenomes.RAST.CDS.841

18. Gly-Cys aminopeptidase (AMPTASEGC)
   Gly-Cys + Water => L-cysteine + Glycine  (cytosol)
   Genes: Latilactobacillus_curvatus_ELA214059__testmultiplegenomes.RAST.CDS.841